AGORA2 Bacillus cereus HuB2 9: ROS detoxification
Organism: Bacillus cereus HuB2 9
3 reactions and 21 genes.

1. Superoxide Dismutase (SPODM), EC 1.15.1.1
   2 H+ + 2 superoxide → Hydrogen peroxide + O2  (cytosol)
   Genes: (IGI_RS06270 or IGI_RS00625) or IGI_RS19915 or IGI_RS03110
   KEGG R00275; MetaNetX MNXR104498

2. hydrogen peroxide reductase (thioredoxin) (THIORDXi), EC 1.11.1.7
   Hydrogen peroxide + Reduced thioredoxin → 2 H2O + Oxidized thioredoxin  (cytosol)
   Genes: WP_000634894.1 or WP_001053277.1 or IGI_RS16345 or IGI_RS23185 or WP_000448627.1 or IGI_RS05075 or IGI_RS02720 or IGI_RS20320 or IGI_RS15855 or WP_000841321.1 or IGI_RS24835
   MetaNetX MNXR84323

3. Hydrogen-Peroxide:Hydrogen-Peroxide Oxidoreductase Ec:1.11.1.6 (r0010)
   2 Hydrogen peroxide → 2 H2O + O2  (cytosol)
   Genes: (WP_001069169.1 or WP_001069194.1 or IGI_RS21510 or IGI_RS12380 or IGI_RS26845 or WP_001003628.1) or (WP_001069169.1 or WP_001069194.1 or IGI_RS21510 or IGI_RS12380 or WP_001003628.1 or IGI_RS26845)
   MetaNetX MNXR1045